Sinorhizobium_meliloti_1021_SEED_model (Unsaif/metabolic_modelling_advancements): genome-scale metabolic model of Sinorhizobium meliloti 1021
File ncomms12219-s7.xml in the GitHub repository Unsaif/metabolic_modelling_advancements.

The model has 1825 reactions, 1870 metabolites and 1575 genes. Metabolites by compartment: cytosol_0 1336, extracellular_0 534.
The model file names no subsystems; reactions are grouped by the subsystem or pathway that their identifiers have in BiGG, VMH, KEGG or MetaCyc, so a group may be only a fragment of its pathway.

Subsystems (reactions, genes):
- Reactions with no subsystem: 458, 369
- Exchange and demand reactions: 286, 0
- Transport: 227, 437
- Purine metabolism: 72, 104
- Pyrimidine metabolism: 50, 40
- Porphyrin and chlorophyll metabolism: 44, 32
- Fatty acid biosynthesis: 38, 37
- Glycine, serine and threonine metabolism: 32, 57
- Arginine and proline metabolism: 31, 34
- Valine, leucine and isoleucine degradation: 25, 25
- Aminoacyl-tRNA biosynthesis: 21, 22
- Glyoxylate and dicarboxylate metabolism: 20, 42
- Pentose phosphate pathway: 20, 33
- Phenylalanine, tyrosine and tryptophan biosynthesis: 19, 20
- Glycolysis / Gluconeogenesis: 19, 32
- Lipopolysaccharide biosynthesis: 18, 8
- Fatty acid elongation: 18, 12
- Cysteine and methionine metabolism: 17, 17
- Pentose and glucuronate interconversions: 16, 21
- Alanine, aspartate and glutamate metabolism: 16, 37
- Amino sugar and nucleotide sugar metabolism: 16, 24
- Histidine metabolism: 16, 25
- Galactose metabolism: 15, 22
- Nicotinate and nicotinamide metabolism: 14, 16
- Ubiquinone and other terpenoid-quinone biosynthesis: 14, 13
- Vitamin B6 metabolism: 13, 11
- Folate biosynthesis: 13, 10
- Citrate cycle (TCA cycle): 12, 10
- Terpenoid backbone biosynthesis: 12, 6
- Pantothenate and CoA biosynthesis: 11, 10
- Starch and sucrose metabolism: 10, 9
- Lysine biosynthesis: 10, 8
- Pyruvate metabolism: 10, 16
- Valine, leucine and isoleucine biosynthesis: 9, 6
- One carbon pool by folate: 9, 14
- Riboflavin metabolism: 9, 7
- Fructose and mannose metabolism: 8, 11
- Benzoate degradation: 7, 9
- Streptomycin biosynthesis: 7, 15
- Thiamine metabolism: 7, 7
- Methane metabolism: 7, 12
- Nitrogen metabolism: 7, 17
- Lysine degradation: 6, 8
- Glycerolipid metabolism: 6, 19
- Phenylalanine metabolism: 6, 11
- Glycerophospholipid metabolism: 6, 7
- Inositol phosphate metabolism: 6, 7
- Peptidoglycan biosynthesis: 6, 4
- Propanoate metabolism: 6, 6
- Glutathione metabolism: 6, 11
- Fatty Acid Degradation: 5, 13
- Carbon fixation in photosynthetic organisms: 5, 13
- Ascorbate and aldarate metabolism: 5, 2
- Tyrosine metabolism: 5, 4
- beta-Alanine metabolism: 4, 5
- L-idonate degradation: 3, 3
- Naphthalene degradation: 3, 1
- Carotenoid biosynthesis: 3, 1
- D-Glutamine and D-glutamate metabolism: 3, 3
- D-Alanine metabolism: 3, 4
- Sulfur metabolism: 3, 3
- Biotin metabolism: 3, 4
- Taurine and hypotaurine metabolism: 2, 2
- Butanoate metabolism: 2, 7
- superpathway of chorismate metabolism: 2, 1
- Synthesis and degradation of ketone bodies: 2, 2
- Tryptophan metabolism: 2, 2
- long-chain fatty acid activation: 2, 4
- Butirosin and neomycin biosynthesis: 2, 1
- glycerol-3-phosphate to cytochrome bo oxidase electron transfer: 2, 1
- Cyanoamino acid metabolism: 2, 2
- Phosphonate and phosphinate metabolism: 2, 2
- (aminomethyl)phosphonate degradation: 2, 2
- Lipid A-core biosynthesis (E. coli K-12): 2, 0
- superpathway of fatty acid biosynthesis II (plant): 2, 3
- Polycyclic aromatic hydrocarbon degradation: 1, 1
- pentose phosphate pathway (oxidative branch) I: 1, 1
- superoxide radicals degradation: 1, 2
- trehalose biosynthesis I: 1, 1
- Aminobenzoate degradation: 1, 2
- Selenocompound metabolism: 1, 1
- Dioxin degradation: 1, 1
- Biosynthesis of siderophore group nonribosomal peptides: 1, 1
- catechol degradation to beta-ketoadipate: 1, 1
- L-valine degradation I: 1, 1
- superpathway of (Kdo)2-lipid A biosynthesis: 1, 2
- superpathway of phospholipid biosynthesis I (bacteria): 1, 2
- ATP biosynthesis: 1, 10
- aerobic respiration I (cytochrome c): 1, 2
- L-lysine biosynthesis I: 1, 5
- superpathway of histidine, purine, and pyrimidine biosynthesis: 1, 1
- choline-O-sulfate degradation: 1, 1
- Carbon fixation pathways in prokaryotes: 1, 4
- aminopropanol phosphate biosynthesis II: 1, 0
- Tropane, piperidine and pyridine alkaloid biosynthesis: 1, 0
- molybdenum cofactor biosynthesis: 1, 3
- superpathway of trimethylamine degradation: 1, 1
- succinoglycan biosynthesis: 1, 1

Biomass reaction Bulk soil biomass reaction: 0.000906123 DNA + 0.00229662 RNA + 0.000454581 Protein + 0.0128985 Phosphatidylglycerol dioctadec-11-enoyl + 0.00272529 cardiolipin tetraoctadec-11-enoyl + 0.0435245 phosphatidylethanolamine dioctadec-11-enoyl + 0.0973693 Lecithin + 0.00330731 1,2-Diacyl-sn-glycerol dioctadec-11-enoyl + 0.0033778 Ornithine lipid + 0.02467 Glycogen + 1.02219 Poly-beta-hydroxybutyrate + 0.0177509 Peptidoglycan polymer (n subunits) + 0.00718533 core oligosaccharide lipid A + 0.0249187 n subunits low molecular weight succinoglycan + 0.00622968 n subunits high molecular weight succinoglycan + 0.000263561 Putrescine + 5.2742e-05 Spermidine => 0.02467 glycogen(n-1) + 1.02219 ((R)-3-Hydroxybutanoyl)(n-2) + 0.0177509 Peptidoglycan polymer (n-1 subunits) + 0.0249187 n-1 subunits low molecular weight succinoglycan + 0.00622968 n-1 subunits high molecular weight succinoglycan + Biomass

Biomass reaction Rhizosphere soil biomass reaction: 0.000906123 DNA + 0.00229662 RNA + 0.000454581 Protein + 0.0128985 Phosphatidylglycerol dioctadec-11-enoyl + 0.00272529 cardiolipin tetraoctadec-11-enoyl + 0.0435245 phosphatidylethanolamine dioctadec-11-enoyl + 0.0973693 Lecithin + 0.00330731 1,2-Diacyl-sn-glycerol dioctadec-11-enoyl + 0.0033778 Ornithine lipid + 0.02467 Glycogen + 1.02219 Poly-beta-hydroxybutyrate + 0.0177509 Peptidoglycan polymer (n subunits) + 0.00718533 core oligosaccharide lipid A + 0.0498374 n subunits low molecular weight succinoglycan + 0.0124594 n subunits high molecular weight succinoglycan + 0.000263561 Putrescine + 5.2742e-05 Spermidine + 0.000892701 Nod factor => 0.02467 glycogen(n-1) + 1.02219 ((R)-3-Hydroxybutanoyl)(n-2) + 0.0177509 Peptidoglycan polymer (n-1 subunits) + 0.0498374 n-1 subunits low molecular weight succinoglycan + 0.0124594 n-1 subunits high molecular weight succinoglycan + Biomass